CHCC5614 (Chrats-Melkonian/mi_cheese): Alternate Carbon Metabolism
Organism: an organism or community that the file does not name
79 reactions and 61 genes.
The model file names no subsystems; reactions are grouped by the subsystem or pathway that their identifiers have in BiGG, VMH, KEGG or MetaCyc, so a group may be only a fragment of its pathway.

1. 5-dehydro-D-gluconate reductase (5DGLCNR), EC 1.1.1.69
   5-Dehydro-D-gluconate + H+ + NADPH <-> D-Gluconate + NADP+  (cytosol)
   Genes: CHCC5614_ID_8_132

2. Gluconokinase (GNK), EC 2.7.1.12
   ATP + D-Gluconate -> 6-Phospho-D-gluconate + ADP + H+  (cytosol)
   Genes: CHCC5614_ID_25_25

3. Arabinose-5-phosphate isomerase (A5PISO), EC 5.3.1.13
   D-Ribulose 5-phosphate <-> D-Arabinose 5-phosphate  (cytosol)
   Genes: CHCC5614_ID_23_34

4. Arbutin 6-phosphate glucohydrolase (AB6PGH), EC 3.2.1.86
   Arbutin 6-phosphate + H2O -> D-Glucose 6-phosphate + Hydroquinone  (cytosol)
   Genes: CHCC5614_ID_13_59 or CHCC5614_ID_23_41 or CHCC5614_ID_62_3

5. Phosphoglucomutase (PGMT), EC 5.4.2.5
   D-Glucose 1-phosphate <-> D-Glucose 6-phosphate  (cytosol)
   Genes: CHCC5614_ID_13_51 or CHCC5614_ID_27_100 or CHCC5614_ID_8_32

6. N-acetylmuramate 6-phosphate hydrolase (ACM6PH), EC 4.2.1.126
   N-acetylmuramate 6-phosphate + H2O -> N-Acetyl-D-glucosamine 6-phosphate + D-Lactate  (cytosol)
   Genes: CHCC5614_ID_23_66

7. N-acetylglucosamine-6-phosphate deacetylase (AGDC), EC 3.5.1.25
   N-Acetyl-D-glucosamine 6-phosphate + H2O -> Acetate + D-Glucosamine 6-phosphate  (cytosol)
   Genes: CHCC5614_ID_5_23

8. Glucosamine-6-phosphate deaminase (G6PDA), EC 3.5.99.6
   D-Glucosamine 6-phosphate + H2O -> D-Fructose 6-phosphate + Ammonium  (cytosol)
   Genes: CHCC5614_ID_41_31

9. D-fructose 6-phosphate phosphatase (F6PP)
   D-Fructose 6-phosphate + H2O -> D-Fructose + Phosphate  (cytosol)
   Genes: CHCC5614_ID_34_4

10. Hexokinase (D-fructose:ATP) (HEX7), EC 2.7.1.4
   ATP + D-Fructose -> ADP + D-Fructose 6-phosphate + H+  (cytosol)
   Genes: CHCC5614_ID_61_3

11. Mannitol-1-phosphate 5-dehydrogenase (M1PD), EC 1.1.1.17
   D-Mannitol 1-phosphate + NAD+ <-> D-Fructose 6-phosphate + H+ + NADH  (cytosol)
   Genes: CHCC5614_ID_39_23

12. Mannose-6-phosphate isomerase (MAN6PI), EC 5.3.1.8
   D-Mannose 6-phosphate <-> D-Fructose 6-phosphate  (cytosol)
   Genes: CHCC5614_ID_27_74

13. Xylose isomerase (XYLI2), EC 5.3.1.5
   D-Glucose <-> D-Fructose  (cytosol)
   Genes: CHCC5614_ID_61_8

14. N-acetylmannosamine 6-phosphate epimerase (AMANAPEr), EC 5.1.3.9
   N-Acetyl-D-mannosamine 6-phosphate <-> N-Acetyl-D-glucosamine 6-phosphate  (cytosol)
   Genes: CHCC5614_ID_22_2

15. N-acetyl-D-mannosamine kinase (AMANK), EC 2.7.1.60
   N-Acetyl-D-mannosamine + ATP -> N-Acetyl-D-mannosamine 6-phosphate + ADP + H+  (cytosol)
   Genes: CHCC5614_ID_1_32

16. L-fucose isomerase (ARABDI), EC 5.3.1.3
   D Arabinose <-> D-Ribulose  (cytosol)
   Genes: CHCC5614_ID_25_2

17. Arginine deiminase (ARGDr), EC 3.5.3.6
   L-Arginine + H2O -> L-Citrulline + Ammonium  (cytosol)
   Genes: CHCC5614_ID_26_85

18. 6-phospho-beta-glucosidase (BGLA1)
   H2O + 6pgg c -> D-Glucose 6-phosphate + D-Glucose  (cytosol)
   Genes: CHCC5614_ID_13_59

19. Deoxyribokinase (DRBK), EC 2.7.1.15
   ATP + Deoxyribose -> 2-Deoxy-D-ribose 5-phosphate + ADP + H+  (cytosol)
   Genes: CHCC5614_ID_28_31

20. Deoxyribose-phosphate aldolase (DRPA), EC 4.1.2.4
   2-Deoxy-D-ribose 5-phosphate -> Acetaldehyde + Glyceraldehyde 3-phosphate  (cytosol)
   Genes: CHCC5614_ID_6_57

21. Tagatose-bisphosphate aldolase (TGBPA), EC 4.1.2.40
   D-Tagatose 1,6-biphosphate <-> Dihydroxyacetone phosphate + Glyceraldehyde 3-phosphate  (cytosol)
   Genes: CHCC5614_ID_36_8 or CHCC5614_ID_75_5

22. Glycerol-3-phosphate dehydrogenase (NADP) (G3PD2), EC 1.1.1.94
   Glycerol 3-phosphate + NADP+ <-> Dihydroxyacetone phosphate + H+ + NADPH  (cytosol)
   Genes: CHCC5614_ID_5_26

23. Rhamnulose-1-phosphate aldolase (RMPA), EC 4.1.2.19
   L-Rhamnulose 1-phosphate <-> Dihydroxyacetone phosphate + L-Lactaldehyde  (cytosol)

24. Lactaldehyde dehydrogenase (LCADi), EC 1.2.1.22
   H2O + L-Lactaldehyde + NAD+ -> 2 H+ + L-Lactate + NADH  (cytosol)
   Genes: CHCC5614_ID_2_10

25. Lacaldehyde reductase (S-propane-1,2-diol forming) (LCARS), EC 1.1.1.77
   H+ + L-Lactaldehyde + NADH <-> (S)-Propane-1,2-diol + NAD+  (cytosol)

26. Phosphopentomutase 2 (deoxyribose) (PPM2), EC 5.4.2.7
   2-Deoxy-D-ribose 1-phosphate <-> 2-Deoxy-D-ribose 5-phosphate  (cytosol)
   Genes: CHCC5614_ID_37_33

27. Fatty acid oxidation (Butanoyl-CoA ) (FAO4)
   Butanoyl-CoA + FAD + H2O + NAD+ -> Acetoacetyl-CoA + FADH2 + H+ + NADH  (cytosol)

28. Beta-fructofuranosidase (FFSD), EC 3.2.1.26
   H2O + Sucrose 6-phosphate -> D-Fructose + D-Glucose 6-phosphate  (cytosol)

29. Fructose-1-phosphate kinase (FRUK), EC 2.7.1.56
   ATP + D-Fructose 1-phosphate -> ADP + D-Fructose 1,6-bisphosphate + H+  (cytosol)
   Genes: CHCC5614_ID_37_2

30. A-galactosidase (melibiose) (GALS3), EC 3.2.1.22
   H2O + Melibiose -> D-Galactose + D-Glucose  (cytosol)
   Genes: CHCC5614_ID_7_33

31. Galactokinase (GALKr), EC 2.7.1.6
   ATP + D-Galactose <-> ADP + Alpha-D-Galactose 1-phosphate + H+  (cytosol)
   Genes: CHCC5614_ID_26_48 or CHCC5614_ID_29_57

32. UDPglucose--hexose-1-phosphate uridylyltransferase (UGLT), EC 2.7.7.12
   Alpha-D-Galactose 1-phosphate + UDPglucose <-> D-Glucose 1-phosphate + UDPgalactose  (cytosol)

33. UDPglucose 4-epimerase (UDPG4E), EC 5.1.3.2
   UDPglucose <-> UDPgalactose  (cytosol)
   Genes: CHCC5614_ID_29_55 or CHCC5614_ID_8_39

34. Glucuronate isomerase (D-glucuronate) (GUI1), EC 5.3.1.12
   D-Glucuronate <-> D-Fructuronate  (cytosol)
   Genes: CHCC5614_ID_30_9

35. Mannonate oxidoreductase (MANAO), EC 1.1.1.57
   D-Mannonate + NAD+ <-> D-Fructuronate + H+ + NADH  (cytosol)
   Genes: CHCC5614_ID_30_5

36. Glucuronate isomerase (D-galacturonate) (GUI2), EC 5.3.1.12
   D-Galacturonate <-> D-Tagaturonate  (cytosol)
   Genes: CHCC5614_ID_30_9

37. B-galactosidase (LACZ), EC 3.2.1.23
   H2O + Lactose -> D-Galactose + D-Glucose  (cytosol)
   Genes: CHCC5614_ID_23_40

38. B-galactosidase (LACZpp), EC 3.2.1.23
   H2O + Lactose -> D-Galactose + D-Glucose  (periplasm)
   Genes: CHCC5614_ID_23_40

39. Methylisocitrate lyase (MCITL2), EC 4.1.3.30
   Methylisocitrate <-> Pyruvate + Succinate  (cytosol)

40. Methylmalonyl-CoA mutase (MMM)
   Succinyl-CoA -> (S)-Methylmalonyl-CoA  (cytosol)

41. D-mannonate hydrolyase (MNNH), EC 4.2.1.8
   D-Mannonate -> 2-Dehydro-3-deoxy-D-gluconate + H2O  (cytosol)
   Genes: CHCC5614_ID_30_6

42. 2-dehydro-3-deoxygluconokinase (DDGLK), EC 2.7.1.45
   2-Dehydro-3-deoxy-D-gluconate + ATP -> 2-Dehydro-3-deoxy-D-gluconate 6-phosphate + ADP + H+  (cytosol)
   Genes: CHCC5614_ID_30_10

43. 2-Oxobutanoate formate lyase (OBTFL), EC 2.3.1.54
   2-Oxobutanoate + CoA -> Formate + Propanoyl-CoA  (cytosol)
   Genes: CHCC5614_ID_19_101 or CHCC5614_ID_76_9 or (CHCC5614_ID_19_101 and CHCC5614_ID_76_9)

44. 2-methylcitrate synthase (MCITS), EC 2.3.3.5
   H2O + Oxaloacetate + Propanoyl-CoA -> 2-Methylcitrate + CoA + H+  (cytosol)
   Genes: CHCC5614_ID_76_15

45. Phosphate acetyltransferase (PTA2), EC 2.3.1.8
   Phosphate + Propanoyl-CoA -> CoA + Propanoyl phosphate  (cytosol)
   Genes: CHCC5614_ID_28_12

46. Propionate kinase (PPAKr), EC 2.7.2.15
   ADP + Propanoyl phosphate <-> ATP + Propionate (n-C3:0)  (cytosol)
   Genes: CHCC5614_ID_26_108 or CHCC5614_ID_26_109

47. Acetate-CoA ligase (ADP-forming) (ACCOAL), EC 6.2.1.13
   ATP + CoA + Propionate (n-C3:0) -> ADP + Phosphate + Propanoyl-CoA  (cytosol)

48. Phosphofructokinase (PFK_2), EC 2.7.1.56
   ATP + D-Tagatose 6-phosphate -> ADP + H+ + D-Tagatose 1,6-biphosphate  (cytosol)
   Genes: CHCC5614_ID_36_8 or CHCC5614_ID_5_22 or CHCC5614_ID_75_6

49. Phosphoglycolate phosphatase (PGLYCP), EC 3.1.3.18
   2-Phosphoglycolate + H2O -> Glycolate + Phosphate  (cytosol)
   Genes: CHCC5614_ID_19_66 or CHCC5614_ID_27_100 or CHCC5614_ID_37_64 or CHCC5614_ID_3_44

50. Phosphomannomutase (PMANM), EC 5.4.2.8
   D-Mannose 1-phosphate <-> D-Mannose 6-phosphate  (cytosol)
   Genes: CHCC5614_ID_43_7

51. Mannose 6-phosphate phosphatase (MN6PP)
   H2O + D-Mannose 6-phosphate -> D-Mannose + Phosphate  (cytosol)
   Genes: CHCC5614_ID_23_79 or CHCC5614_ID_34_4

52. Hexokinase (D-mannose:ATP) (HEX4), EC 2.7.1.7
   ATP + D-Mannose -> ADP + H+ + D-Mannose 6-phosphate  (cytosol)

53. Phosphopentomutase (PPM), EC 5.4.2, 5.4.2.2, 5.4.2.7
   Alpha-D-Ribose 1-phosphate <-> Alpha-D-Ribose 5-phosphate  (cytosol)
   Genes: CHCC5614_ID_37_33

54. Ribose 5-phosphate phosphatase (R5PP)
   H2O + Alpha-D-Ribose 5-phosphate -> Phosphate + D-Ribose  (cytosol)
   Genes: CHCC5614_ID_34_4

55. Ribokinase (RBK), EC 2.7.1.15
   ATP + D-Ribose -> ADP + H+ + Alpha-D-Ribose 5-phosphate  (cytosol)
   Genes: CHCC5614_ID_28_31

56. L-rhamnose isomerase (RMI), EC 5.3.1.14
   L-Rhamnose <-> L-Rhamnulose  (cytosol)

57. Rhamnulokinase (RMK), EC 2.7.1.5
   ATP + L-Rhamnulose -> ADP + H+ + L-Rhamnulose 1-phosphate  (cytosol)

58. Sucrose hydrolyzing enzyme (SUCR), EC 3.2.1.48
   H2O + Sucrose -> D-Fructose + D-Glucose  (cytosol)
   Genes: CHCC5614_ID_65_7

59. Trehalose-6-phosphate hydrolase (TRE6PH), EC 3.2.1.93
   H2O + Alpha,alpha'-Trehalose 6-phosphate -> D-Glucose 6-phosphate + D-Glucose  (cytosol)
   Genes: CHCC5614_ID_65_7 or CHCC5614_ID_65_9

60. Trehalose-phosphatase (TRE6PP), EC 3.1.3.12
   H2O + Alpha,alpha'-Trehalose 6-phosphate -> Phosphate + Trehalose  (cytosol)
   Genes: CHCC5614_ID_13_47

61. Maltose trehalose isomerase (MTI), EC 5.4.99.16
   Trehalose <-> Maltose  (cytosol)

62. Amylomaltase (maltotriose) (AMALT1), EC 2.4.1.25
   Maltose + Maltotriose -> D-Glucose + Maltotetraose  (cytosol)
   Genes: CHCC5614_ID_7_38

63. Amylomaltase (maltotetraose) (AMALT2), EC 2.4.1.25
   Maltose + Maltotetraose -> D-Glucose + Maltopentaose  (cytosol)
   Genes: CHCC5614_ID_7_38

64. Amylomaltase (maltopentaose) (AMALT3), EC 2.4.1.25
   Maltose + Maltopentaose -> D-Glucose + Maltohexaose  (cytosol)
   Genes: CHCC5614_ID_7_38

65. Amylomaltase (maltohexaose) (AMALT4), EC 2.4.1.25
   Maltose + Maltohexaose -> D-Glucose + Maltoheptaose  (cytosol)
   Genes: CHCC5614_ID_7_38

66. Maltodextrin glucosidase (maltoheptaose) (MLTG5), EC 3.2.1.20
   H2O + Maltoheptaose -> D-Glucose + Maltohexaose  (cytosol)
   Genes: CHCC5614_ID_65_7 or CHCC5614_ID_7_33

67. Maltodextrin glucosidase (maltohexaose) (MLTG4), EC 3.2.1.20
   H2O + Maltohexaose -> D-Glucose + Maltopentaose  (cytosol)
   Genes: CHCC5614_ID_65_7 or CHCC5614_ID_7_33

68. Maltodextrin glucosidase (maltopentaose) (MLTG3), EC 3.2.1.74
   H2O + Maltopentaose -> D-Glucose + Maltotetraose  (cytosol)
   Genes: CHCC5614_ID_65_7 or CHCC5614_ID_7_33

69. Maltodextrin glucosidase (maltotetraose) (MLTG2)
   H2O + Maltotetraose -> D-Glucose + Maltotriose  (cytosol)
   Genes: CHCC5614_ID_65_7 or CHCC5614_ID_7_33

70. Maltodextrin glucosidase (maltotriose) (MLTG1), EC 3.2.1.20
   H2O + Maltotriose -> D-Glucose + Maltose  (cytosol)
   Genes: CHCC5614_ID_65_7 or CHCC5614_ID_7_33

71. 4-methyl-2-oxopentaoate dehydrogenase (ferredoxin) (VOR1b)
   4-Methyl-2-oxopentanoate + CoA + Ferredoxin (oxidized form 4:2) <-> CO2 + H+ + Isovaleryl-CoA + Ferredoxin (reduced form 4:2)  (cytosol)

72. 3-methyl-2-oxobutanoate dehydrogenase (ferredoxin) (VOR2b)
   3-Methyl-2-oxobutanoate + CoA + Ferredoxin (oxidized form 4:2) <-> CO2 + H+ + Isobutyryl-CoA + Ferredoxin (reduced form 4:2)  (cytosol)

73. 3-methyl-2-oxopentanoate dehydrogenase (ferredoxin) (VOR3b)
   (S)-3-Methyl-2-oxopentanoate + CoA + Ferredoxin (oxidized form 4:2) <-> CO2 + H+ + 2-Methylbutanoyl-CoA + Ferredoxin (reduced form 4:2)  (cytosol)

74. Xylose isomerase (XYLI1), EC 5.3.1.5
   D-Xylose <-> D-Xylulose  (cytosol)
   Genes: CHCC5614_ID_61_8

75. Xylulokinase (XYLK), EC 2.7.1.17
   ATP + D-Xylulose -> ADP + H+ + D-Xylulose 5-phosphate  (cytosol)

76. Dihydroxyacetone phosphotransferase (DHAPT), EC 2.7.1.121
   Dihydroxyacetone + Phosphoenolpyruvate -> Dihydroxyacetone phosphate + Pyruvate  (cytosol)
   Genes: (CHCC5614_ID_8_28 and CHCC5614_ID_8_29) or (CHCC5614_ID_8_27 and CHCC5614_ID_8_28 and CHCC5614_ID_8_29)

77. Glycerol-3-phosphatase (G3PT), EC 3.1.3.21
   Glycerol 3-phosphate + H2O -> Glycerol + Phosphate  (cytosol)
   Genes: CHCC5614_ID_34_4

78. Glycerol dehydrogenase (GLYCDx), EC 1.1.1.6
   Glycerol + NAD+ -> Dihydroxyacetone + H+ + NADH  (cytosol)
   Genes: CHCC5614_ID_41_48

79. Glycerol kinase (GLYK), EC 2.7.1.30
   ATP + Glycerol -> ADP + Glycerol 3-phosphate + H+  (cytosol)
   Genes: CHCC5614_ID_5_41

Genes: CHCC5614_ID_8_132, CHCC5614_ID_23_34, CHCC5614_ID_13_59, CHCC5614_ID_23_41, CHCC5614_ID_62_3, CHCC5614_ID_23_66, CHCC5614_ID_5_23, CHCC5614_ID_7_38, CHCC5614_ID_22_2, CHCC5614_ID_1_32, CHCC5614_ID_25_2, CHCC5614_ID_26_85, CHCC5614_ID_30_10, CHCC5614_ID_8_28, CHCC5614_ID_8_29, CHCC5614_ID_8_27, CHCC5614_ID_28_31, CHCC5614_ID_6_57, CHCC5614_ID_34_4, CHCC5614_ID_37_2, CHCC5614_ID_5_26, CHCC5614_ID_41_31, CHCC5614_ID_26_48, CHCC5614_ID_29_57, CHCC5614_ID_7_33, CHCC5614_ID_41_48, CHCC5614_ID_5_41, CHCC5614_ID_25_25, CHCC5614_ID_30_9, CHCC5614_ID_61_3, CHCC5614_ID_23_40, CHCC5614_ID_2_10, CHCC5614_ID_39_23, CHCC5614_ID_27_74, CHCC5614_ID_30_5, CHCC5614_ID_76_15, CHCC5614_ID_65_7, CHCC5614_ID_23_79, CHCC5614_ID_30_6, CHCC5614_ID_19_101, CHCC5614_ID_76_9, CHCC5614_ID_36_8, CHCC5614_ID_5_22, CHCC5614_ID_75_6, CHCC5614_ID_19_66, CHCC5614_ID_27_100, CHCC5614_ID_37_64, CHCC5614_ID_3_44, CHCC5614_ID_13_51, CHCC5614_ID_8_32, CHCC5614_ID_43_7, CHCC5614_ID_26_108, CHCC5614_ID_26_109, CHCC5614_ID_37_33, CHCC5614_ID_28_12, CHCC5614_ID_75_5, CHCC5614_ID_65_9, CHCC5614_ID_13_47, CHCC5614_ID_29_55, CHCC5614_ID_8_39, CHCC5614_ID_61_8